Blood group biosynthesis in Homo sapiens
Subsystem of blankName (saracardoso/Metabolic_Models), a genome-scale metabolic model of Homo sapiens. It holds 49 reactions and 16 genes.

1. MAR08275, EC 2.4.1.206
   LacCer pool + UDP-N-acetylglucosamine → H+ + lc3Cer + UDP  (Golgi apparatus)
   Genes: B3GNT5

2. MAR08276, EC 2.4.1.-
   lc3Cer + UDP-galactose → H+ + lc4Cer + UDP  (Golgi apparatus)
   Genes: B3GALT5

3. MAR08262, EC 2.4.1.69
   GDP-L-fucose + lc4Cer → GDP + H+ + type I H glycolipid  (Golgi apparatus)
   Genes: FUT1 or FUT2 Closed in the default model.

4. MAR08263
   type I H glycolipid + UDP-N-acetyl-D-galactosamine → H+ + type I A glycolipid + UDP  (Golgi apparatus)
   Genes: ABO Closed in the default model.

5. MAR08264, EC 2.4.1.65
   GDP-L-fucose + type I A glycolipid → fucacgalfucgalacglcgalgluside heparan sulfate + GDP + H+  (Golgi apparatus)
   Genes: FUT5 or FUT6 or FUT3 Closed in the default model.

6. MAR08267, EC 2.4.1.40
   type I H glycolipid + UDP-galactose → H+ + type I B glycolipid + UDP  (Golgi apparatus)
   Genes: ABO Closed in the default model.

7. MAR08268, EC 2.4.1.65
   GDP-L-fucose + type I B glycolipid → fucgalfucgalacglcgalgluside heparan sulfate + GDP + H+  (Golgi apparatus)
   Genes: FUT5 or FUT6 or FUT3 Closed in the default model.

8. MAR08271, EC 2.4.1.65
   GDP-L-fucose + type I H glycolipid → GDP + glycolipid + H+  (Golgi apparatus)
   Genes: FUT5 or FUT6 or FUT3 Closed in the default model.

9. Fucosyltransferase 3 (Galactoside 3 (4)-L-Fucosyltransferase, Lewis Blood Group Included) 1 (MAR01118), EC 2.4.1.65
   GDP-L-fucose + type I H glycolipid → GDP + H+ + Leb Glycolipid  (Golgi apparatus)
   Genes: FUT3
   Evidence: PMID 12424536, 12493760, 1977660 Closed in the default model.

10. MAR08318, EC 2.4.99.6
   CMP-N-acetylneuraminate + lc4Cer → acngalacglcgalgluside heparan sulfate + CMP + H+  (Golgi apparatus)
   Genes: ST3GAL4 or ST3GAL3

11. MAR08319
   acngalacglcgalgluside heparan sulfate + GDP-L-fucose → GDP + H+ + IV3Neu5Ac,III4Fuc-Lc4Cer  (Golgi apparatus)
   Genes: FUT3

12. MAR08277, EC 2.4.1.-
   lc3Cer + UDP-galactose → H+ + lactoneotetraosylceramide + UDP  (Golgi apparatus)
   Genes: B3GNT3

13. MAR08278, EC 2.4.1.-
   lactoneotetraosylceramide + UDP-N-acetylglucosamine → H+ + nLc5Cer + UDP  (Golgi apparatus)
   Genes: B3GNT2

14. MAR08279, EC 2.4.1.-
   nLc5Cer [Golgi apparatus] + UDP-galactose [Golgi apparatus] → H+ [Golgi apparatus] + nLc6Cer [cytosol] + UDP [Golgi apparatus]
   Genes: B3GNT3 Closed in the default model.

15. UDP-GlcNac:Betagal Beta-1, 3-N-Acetylglucosaminyltransferase 3, Golgi Apparatus (MAR00081)
   nLc5Cer + UDP-galactose → H+ + nLc6Cer + UDP  (Golgi apparatus)
   Genes: B3GNT3
   Evidence: PMID 10072769

16. MAR08291, EC 2.4.1.69
   GDP-L-fucose + nLc6Cer → GDP + H+ + VI2Fuc-nLc6  (Golgi apparatus)
   Genes: FUT1 or FUT2 Closed in the default model.

17. MAR08292, EC 2.4.1.40
   UDP-N-acetyl-D-galactosamine + VI2Fuc-nLc6 → acgalfucgalacglcgal14acglcgalgluside heparan sulfate + H+ + UDP  (Golgi apparatus)
   Genes: ABO Closed in the default model.

18. MAR08293, EC 2.4.1.-
   acgalfucgalacglcgal14acglcgalgluside heparan sulfate + UDP-galactose → galacgalfucgalacglcgal14acglcgalgluside heparan sulfate + H+ + UDP  (Golgi apparatus)
   Genes: B3GNT3 Closed in the default model.

19. MAR08294, EC 2.4.1.69
   galacgalfucgalacglcgal14acglcgalgluside heparan sulfate + GDP-L-fucose → fucgalacgalfucgalacglcgal14acglcgalgluside heparan sulfate + GDP + H+  (Golgi apparatus)
   Genes: FUT1 or FUT2 Closed in the default model.

20. MAR08295, EC 2.4.1.40
   fucgalacgalfucgalacglcgal14acglcgalgluside heparan sulfate + UDP-N-acetyl-D-galactosamine → H+ + type IIIAb + UDP  (Golgi apparatus)
   Genes: ABO Closed in the default model.

21. MAR08298, EC 2.4.1.40
   UDP-galactose + VI2Fuc-nLc6 → galfucgalacglcgal14acglcgalgluside heparan sulfate + H+ + UDP  (Golgi apparatus)
   Genes: ABO Closed in the default model.

22. MAR08330, EC 2.4.1.-
   GDP-L-fucose + VI2Fuc-nLc6 → fucfucgalacglcgal14acglcgalgluside heparan sulfate + GDP + H+  (Golgi apparatus)
   Genes: FUT9 Closed in the default model.

23. MAR08331, EC 2.4.1.-
   fucfucgalacglcgal14acglcgalgluside heparan sulfate + GDP-L-fucose → fucfucfucgalacglcgal14acglcgalgluside heparan sulfate + GDP + H+  (Golgi apparatus)
   Genes: FUT9 Closed in the default model.

24. MAR08305
   nLc6Cer + UDP-N-acetylglucosamine → H+ + nLc7Cer + UDP  (Golgi apparatus)
   Genes: B3GNT2

25. MAR08306, EC 2.4.1.-
   nLc7Cer + UDP-galactose → H+ + nLc8Cer + UDP  (Golgi apparatus)
   Genes: B3GNT3

26. MAR08307, EC 2.4.1.-
   GDP-L-fucose + nLc8Cer → fucgalacglc13galacglcgal14acglcgalgluside heparan sulfate + GDP + H+  (Golgi apparatus)
   Genes: FUT9

27. MAR08308, EC 2.4.1.-
   fucgalacglc13galacglcgal14acglcgalgluside heparan sulfate + GDP-L-fucose → fucfucgalacglc13galacglcgal14acglcgalgluside heparan sulfate + GDP + H+  (Golgi apparatus)
   Genes: FUT9

28. MAR08309, EC 2.4.1.-
   fucfucgalacglc13galacglcgal14acglcgalgluside heparan sulfate + GDP-L-fucose → fucfucfucgalacglc13galacglcgal14acglcgalgluside heparan sulfate + GDP + H+  (Golgi apparatus)
   Genes: FUT9

29. MAR08316, EC 2.4.1.150
   nLc6Cer + UDP-N-acetylglucosamine → G00077 + H+ + UDP  (Golgi apparatus)
   Genes: GCNT2

30. MAR08317, EC 2.4.1.-
   G00077 [Golgi apparatus] + UDP-galactose [Golgi apparatus] → H+ [cytosol] + iso-nLc8Cer [cytosol] + UDP [Golgi apparatus]
   Genes: B3GNT3

31. UDP-GlcNac:Betagal Beta-1, 3-N-Acetylglucosaminyltransferase 3, Golgi Apparatus (MAR00082)
   G00077 + UDP-galactose → H+ + UDP + I-Antigen  (Golgi apparatus)
   Genes: B3GNT3
   Evidence: PMID 10072769 Closed in the default model.

32. Galactoside 2-Alpha-L-Fucosyltransferase 1 (MAR01083), EC 2.4.1.69
   2 GDP-L-fucose + I-Antigen → fucfucgalacglcgalacglcgal14acglcgalgluside heparan sulfate + 2 GDP + 2 H+  (Golgi apparatus)
   Genes: FUT1
   Evidence: PMID 2118655 Closed in the default model.

33. MAR08302, EC 2.4.1.40
   fucfucgalacglcgalacglcgal14acglcgalgluside heparan sulfate + 2 UDP-galactose → galgalfucfucgalacglcgalacglcgal14acglcgalgluside heparan sulfate + 2 H+ + 2 UDP  (Golgi apparatus)
   Genes: ABO Closed in the default model.

34. MAR08332, EC 2.4.1.-
   GDP-L-fucose + nLc6Cer → GDP + H+ + V3Fuc-nLc6Cer  (Golgi apparatus)
   Genes: FUT9 Closed in the default model.

35. MAR08333, EC 2.4.1.-
   GDP-L-fucose + V3Fuc-nLc6Cer → fucfuc132galacglcgal14acglcgalgluside heparan sulfate + GDP + H+  (Golgi apparatus)
   Genes: FUT9 Closed in the default model.

36. MAR08334, EC 2.4.1.-
   GDP-L-fucose + nLc6Cer → GDP + H+ + III3Fuc-nLc6Cer  (Golgi apparatus)
   Genes: FUT9 Closed in the default model.

37. MAR08337, EC 2.4.99.10
   CMP-N-acetylneuraminate + nLc6Cer → CMP + H+ + VI3NeuAc-nLc6Cer  (Golgi apparatus)
   Genes: ST3GAL6 Closed in the default model.

38. MAR08280, EC 2.4.1.69
   GDP-L-fucose + lactoneotetraosylceramide → GDP + H+ + type II H glycolipid  (Golgi apparatus)
   Genes: FUT1 or FUT2 Closed in the default model.

39. MAR08281, EC 2.4.1.40
   type II H glycolipid + UDP-galactose → galfuc12gal14acglcgalgluside heparan sulfate + H+ + UDP  (Golgi apparatus)
   Genes: ABO Closed in the default model.

40. MAR08284, EC 2.4.1.40
   type II H glycolipid + UDP-N-acetyl-D-galactosamine → acgalfuc12gal14acglcgalgluside heparan sulfate + H+ + UDP  (Golgi apparatus)
   Genes: ABO Closed in the default model.

41. MAR08285, EC 2.4.1.-
   acgalfuc12gal14acglcgalgluside heparan sulfate + UDP-galactose → galacgalfuc12gal14acglcgalgluside heparan sulfate + H+ + UDP  (Golgi apparatus)
   Genes: B3GNT3 Closed in the default model.

42. MAR08286, EC 2.4.1.69
   galacgalfuc12gal14acglcgalgluside heparan sulfate + GDP-L-fucose → GDP + H+ + type III H glycolipid  (Golgi apparatus)
   Genes: FUT1 or FUT2 Closed in the default model.

43. MAR08288, EC 2.4.1.40
   type III H glycolipid + UDP-N-acetyl-D-galactosamine → H+ + type III A glycolipid + UDP  (Golgi apparatus)
   Genes: ABO Closed in the default model.

44. MAR08287, EC 2.4.1.-
   GDP-L-fucose + type II H glycolipid → GDP + glycolipid + H+  (Golgi apparatus)
   Genes: FUT9 Closed in the default model.

45. Alpha- (1, 3)-Fucosyltransferase (MAR01141), EC 2.4.1.152
   GDP-L-fucose + type II H glycolipid → GDP + H+ + Ley Glycolipid  (Golgi apparatus)
   Genes: FUT9
   Evidence: PMID 10386598 Closed in the default model.

46. MAR08322, EC 2.4.1.-
   GDP-L-fucose + lactoneotetraosylceramide → GDP + H+ + lacto-N-fucopentaosyl-III-ceramide  (Golgi apparatus)
   Genes: FUT9 Closed in the default model.

47. MAR08325, EC 2.4.99.10
   CMP-N-acetylneuraminate + lactoneotetraosylceramide → CMP + H+ + sialyl-3-paragloboside  (Golgi apparatus)
   Genes: ST3GAL6 Closed in the default model.

48. MAR08326, EC 2.4.1.-
   GDP-L-fucose + sialyl-3-paragloboside → GDP + H+ + IV3NeuAc,III3Fuc-nLc4Cer  (Golgi apparatus)
   Genes: FUT9 Closed in the default model.

49. MAR08327, EC 2.4.99.-
   CMP-N-acetylneuraminate + sialyl-3-paragloboside → 3,8-LD1 + CMP + H+  (Golgi apparatus)
   Genes: ST8SIA5 Closed in the default model.

Genes: FUT1, FUT2, ABO, FUT5, FUT6, FUT3, B3GNT5, B3GALT5, B3GNT3, B3GNT2, FUT9, GCNT2, ST3GAL4, ST3GAL3, ST3GAL6, ST8SIA5